One subsystem of unknown_taxon_SEED_model (freiburgermsu/CommScores), a genome-scale metabolic model of an organism or community that the file does not name: 21 reactions and 45 genes.
The model file names no subsystems; reactions are grouped by the subsystem or pathway that their identifiers have in BiGG, VMH, KEGG or MetaCyc, so a group may be only a fragment of its pathway.

reaction | equation | compartment | EC | gene rule | PMID
ATP:shikimate 3-phosphotransferase | ATP + Shikimate => ADP + H+ + 3-phosphoshikimate | cytosol | 2.7.1.71 | PR2_S17_assembly.RAST.CDS.2339 or PR2_S17_assembly.RAST.CDS.2339_mRNA | -
Phosphoenolpyruvate 3 phosphoshikimate 5 O 1 carboxyvinyl transferase | Phosphoenolpyruvate + 3-phosphoshikimate <=> Phosphate + 5-O--1-Carboxyvinyl-3-phosphoshikimate | cytosol | 2.5.1.19 | PR2_S17_assembly.RAST.CDS.4855 or PR2_S17_assembly.RAST.CDS.4855 | -
5 O 1 Carboxyvinyl 3 phosphoshikimate phosphate lyase chorismate forming | 5-O--1-Carboxyvinyl-3-phosphoshikimate => Phosphate + Chorismate | cytosol | 4.2.3.5 | PR2_S17_assembly.RAST.CDS.4814 or PR2_S17_assembly.RAST.CDS.4814_mRNA | -
Chorismate pyruvate-lyase (amino-accepting) | L-Glutamine + Chorismate => Pyruvate + L-Glutamate + H+ + Anthranilate | cytosol | 4.1.3.27 | (PR2_S17_assembly.RAST.CDS.1597 or PR2_S17_assembly.RAST.CDS.1597_mRNA) and PR2_S17_assembly.RAST.CDS.1599 | -
N 5 Phospho D ribosylanthranilate pyrophosphate phosphoribosyl transferase | Anthranilate + PRPP => PPi + H+ + N-5-phosphoribosyl-anthranilate | cytosol | 2.4.2.18 | PR2_S17_assembly.RAST.CDS.1600 or PR2_S17_assembly.RAST.CDS.1600_mRNA | -
N-(5-Phospho-beta-D-ribosyl)anthranilate ketol-isomerase | N-5-phosphoribosyl-anthranilate <=> 1-(2-carboxyphenylamino)-1-deoxyribulose 5-phosphate | cytosol | 5.3.1.24 | PR2_S17_assembly.RAST.CDS.2012 or PR2_S17_assembly.RAST.CDS.2012_mRNA | -
1 2 Carboxyphenylamino 1 deoxy D ribulose 5 phosphate carboxy lyasecyclizing | H+ + 1-(2-carboxyphenylamino)-1-deoxyribulose 5-phosphate => H2O + CO2 + Indoleglycerol phosphate | cytosol | 4.1.1.48 | PR2_S17_assembly.RAST.CDS.1601 or PR2_S17_assembly.RAST.CDS.1601_mRNA | -
1S 2R 1 C indol 3 ylglycerol 3 phosphate D glyceraldehyde 3 phosphate lyase | Indoleglycerol phosphate <=> Glyceraldehyde3-phosphate + indol | cytosol | 4.1.2.8, 4.2.1.20 | (PR2_S17_assembly.RAST.CDS.930 or PR2_S17_assembly.RAST.CDS.930_mRNA) and (PR2_S17_assembly.RAST.CDS.931 or PR2_S17_assembly.RAST.CDS.931_mRNA) | -
L serine hydro lyase adding indole L tryptophan forming | L-Serine + indol => H2O + L-Tryptophan | cytosol | 4.2.1.122, 4.2.1.20 | (PR2_S17_assembly.RAST.CDS.930 or PR2_S17_assembly.RAST.CDS.930_mRNA) and (PR2_S17_assembly.RAST.CDS.931 or PR2_S17_assembly.RAST.CDS.931_mRNA) | -
Chorismate pyruvatemutase | Chorismate => Prephenate | cytosol | 5.4.99.5 | (PR2_S17_assembly.RAST.CDS.4502 or PR2_S17_assembly.RAST.CDS.4853) or (PR2_S17_assembly.RAST.CDS.3575 or PR2_S17_assembly.RAST.CDS.3575_mRNA) or PR2_S17_assembly.RAST.CDS.4853 | -
Prephenate:NAD+ oxidoreductase(decarboxylating) | NAD + Prephenate => NADH + CO2 + p-hydroxyphenylpyruvate | cytosol | 1.3.1.12 | PR2_S17_assembly.RAST.CDS.4855 or PR2_S17_assembly.RAST.CDS.4855 | -
Prephenate:NADP+ oxidoreductase(decarboxylating) | NADP + Prephenate => NADPH + CO2 + p-hydroxyphenylpyruvate | cytosol | 1.3.1.13 | PR2_S17_assembly.RAST.CDS.4855 | -
prephenate hydro lyase decarboxylating phenylpyruvate forming | H+ + Prephenate => H2O + CO2 + Phenylpyruvate | cytosol | 4.2.1.51, 4.2.1.91 | (PR2_S17_assembly.RAST.CDS.4502 or PR2_S17_assembly.RAST.CDS.4853) or PR2_S17_assembly.RAST.CDS.4853 | -
L arogenate 2 oxoglutarate aminotransferase | Oxaloacetate + Pretyrosine <=> L-Aspartate + Prephenate | cytosol | 2.6.1.57, 2.6.1.78 | PR2_S17_assembly.RAST.CDS.2033 or (PR2_S17_assembly.RAST.CDS.4854 or PR2_S17_assembly.RAST.CDS.4854_mRNA) | -
chorismate pyruvate lyase amino accepting anthranilate forming | NH3 + Chorismate => H2O + Pyruvate + H+ + Anthranilate | cytosol | 4.1.3.27 | (PR2_S17_assembly.RAST.CDS.1597 or PR2_S17_assembly.RAST.CDS.1597_mRNA) and PR2_S17_assembly.RAST.CDS.1599 | -
Shikimate NADP plus 3 oxidoreductase | NADP + Shikimate <=> NADPH + H+ + 3-Dehydroshikimate | cytosol | 1.1.1.25, 1.1.1.282 | (PR2_S17_assembly.RAST.CDS.938 or PR2_S17_assembly.RAST.CDS.938_mRNA) or (PR2_S17_assembly.RAST.CDS.5031 or PR2_S17_assembly.RAST.CDS.5031_mRNA) or (PR2_S17_assembly.RAST.CDS.4188 or PR2_S17_assembly.RAST.CDS.4188_mRNA) | -
L arogenate hydro lyase decarboxylating L phenylalanine forming | H+ + Pretyrosine => H2O + CO2 + L-Phenylalanine | cytosol | 4.2.1.51, 4.2.1.91 | PR2_S17_assembly.RAST.CDS.4502 | -
Phosphoenolpyruvate D erythrose 4 phosphate C 1 carboxyvinyltransferase phosphate hydrolysing 2 carboxy 2 oxoethyl forming | H2O + Phosphoenolpyruvate + D-Erythrose4-phosphate => Phosphate + DAHP | cytosol | 2.5.1.54, 4.1.2.15 | (PR2_S17_assembly.RAST.CDS.3970 or PR2_S17_assembly.RAST.CDS.3970_mRNA) and (PR2_S17_assembly.RAST.CDS.1780 or PR2_S17_assembly.RAST.CDS.1780_mRNA or PR2_S17_assembly.RAST.CDS.3987 or PR2_S17_assembly.RAST.CDS.3987_mRNA) | -
2 Dehydro 3 deoxy D arabino heptonate 7 phosphate phosphate lyase cyclyzing | DAHP => Phosphate + 5-Dehydroquinate | cytosol | 4.2.3.4 | PR2_S17_assembly.RAST.CDS.1755 or PR2_S17_assembly.RAST.CDS.1755_mRNA or PR2_S17_assembly.RAST.CDS.2340 or PR2_S17_assembly.RAST.CDS.2340_mRNA | -
3-Dehydroquinate hydro-lyase | 5-Dehydroquinate => H2O + 3-Dehydroshikimate | cytosol | 4.2.1.10 | PR2_S17_assembly.RAST.CDS.2595 or PR2_S17_assembly.RAST.CDS.2595_mRNA or PR2_S17_assembly.RAST.CDS.5032 or PR2_S17_assembly.RAST.CDS.5032_mRNA | -
L-arogenate:NAD+ oxidoreductase | NAD + Pretyrosine => NADH + CO2 + L-Tyrosine | cytosol | 1.3.1.43, 1.3.1.79 | PR2_S17_assembly.RAST.CDS.4855 | -

Subsystem: Phenylalanine, tyrosine and tryptophan biosynthesis